Lactobacillus fermentum strain FTDC 8312 (Tjmoutinho/Lactobacillus): Amino sugar and nucleotide sugar metabolism
Organism: Limosilactobacillus fermentum
8 reactions and 8 genes.
The model file names no subsystems; reactions are grouped by the subsystem or pathway that their identifiers have in BiGG, VMH, KEGG or MetaCyc, so a group may be only a fragment of its pathway.

1. UDP-N-acetylmuramate:NADP+ oxidoreductase, EC 1.1.1.158, 1.3.1.98
   NADP + UDP-MurNAc ⇌ NADPH + H+ + UDP-N-acetylglucosamine enolpyruvate  (cytosol)
   Genes: 1613_._133_._peg_._463

2. Phosphoenolpyruvate:UDP-N-acetyl-D-glucosamine 1-carboxyvinyl-transferase, EC 2.5.1.7
   UDP-N-acetylglucosamine + Phosphoenolpyruvate ⇌ Phosphate + UDP-N-acetylglucosamine enolpyruvate  (cytosol)
   Genes: 1613_._133_._peg_._258 or 1613_._133_._peg_._527

3. Acetyl-CoA:D-glucosamine-1-phosphate N-acetyltransferase, EC 2.3.1.157
   Acetyl-CoA + D-Glucosamine1-phosphate → CoA + H+ + N-Acetyl-D-glucosamine1-phosphate  (cytosol)
   Genes: 1613_._133_._peg_._250 and 1613_._133_._peg_._250

4. UTP:N-acetyl-alpha-D-glucosamine-1-phosphate uridylyltransferase, EC 2.7.7.23
   UTP + N-Acetyl-D-glucosamine1-phosphate ⇌ PPi + UDP-N-acetylglucosamine  (cytosol)
   Genes: 1613_._133_._peg_._250 and 1613_._133_._peg_._250

5. UDP-N-acetyl-D-glucosamine 4-epimerase, EC 5.1.3.2, 5.1.3.7
   UDP-N-acetylglucosamine ⇌ UDP-N-acetyl-D-galactosamine  (cytosol)
   Genes: 1613_._133_._peg_._107 or 1613_._133_._peg_._358

6. UDP-N-acetyl-D-glucosamine 2-epimerase, EC 5.1.3.14
   UDP-N-acetylglucosamine → UDP-N-acetyl-D-mannosamine  (cytosol)

7. ATP:D-galacturonate 1-phosphotransferase, EC 2.7.1.44
   ATP + D-Galacturonate ⇌ ADP + H+ + D-Galacturonate 1-phosphate  (cytosol)
   Genes: 1613_._133_._peg_._1611

8. D-Glucosamine 1-phosphate 1,6-phosphomutase, EC 5.4.2.10
   D-Glucosamine1-phosphate ⇌ D-Glucosamine phosphate  (cytosol)
   Genes: 1613_._133_._peg_._466